Reactions with no subsystem in Escherichia coli BL21 (genome 511693.15) (part 4 of 4)
Subsystem of BiGGr 511693_15, a genome-scale metabolic model of Escherichia coli BL21 (genome 511693.15). It holds 580 reactions and 251 genes.

reaction | equation | compartment | EC | gene rule | PMID
__Ecoli_panGEMs__PLIPA2A181pp: Phospholipase A2 (phosphatidate, n-C18:1) (periplasm) | H2O + 1,2-dioctadec-11-enoyl-sn-glycerol 3-phosphate -> 1-octadec-11-enoyl-sn-glycerol 3-phosphate + hydron + oleate | periplasm | - | HBIDNICO_03702 | -
__Ecoli_panGEMs__LPLIPAL1A181pp: Lysophospholipase L1 (2-acylglycerophosphotidate, n-C18:1) (periplasm) | 1-octadec-11-enoyl-sn-glycerol 3-phosphate + H2O -> sn-glycerol 3-phosphate(2-) + hydron + oleate | periplasm | - | HBIDNICO_00454 | -
__Ecoli_panGEMs__PAPA181pp: Phosphatidate phosphatase (periplasmic, n-C18:1) | H2O + 1,2-dioctadec-11-enoyl-sn-glycerol 3-phosphate -> 1,2-di-[(11Z)-octadecenoyl]glycerol + phosphate | periplasm | - | HBIDNICO_01250 | -
__Ecoli_panGEMs__PLIPA1G181pp: Phospholipase A1 (phosphatidylglycerol, n-C18:1) (periplasm) | H2O + Phosphatidylglycerol (dioctadec-11-enoyl, n-C18:1) -> 2-Acyl-sn-glycero-3-phosphoglycerol (n-C18:1) + hydron + oleate | periplasm | - | HBIDNICO_03702 | -
__Ecoli_panGEMs__PLIPA2G181pp: Phospholipase A2 (phosphatidylglycerol, n-C18:1) (periplasm) | H2O + Phosphatidylglycerol (dioctadec-11-enoyl, n-C18:1) -> 1-Acyl-sn-glycero-3-phosphoglycerol (n-C18:1) + hydron + oleate | periplasm | - | HBIDNICO_03702 | -
__Ecoli_panGEMs__LPLIPAL1G181pp: Lysophospholipase L1 (2-acylglycerophosphoglycerol, n-C18:1) (periplasm) | 1-Acyl-sn-glycero-3-phosphoglycerol (n-C18:1) + H2O -> sn-glycero-3-phosphoglycerol(1-) + hydron + oleate | periplasm | - | HBIDNICO_00454 | -
__Ecoli_panGEMs__CLPNS120pp: Cardiolipin synthase (periplasmic, n-C12:0) | 2 Phosphatidylglycerol (didodecanoyl, n-C12:0) <-> Cardiolipin (tetradodecanoyl, n-C12:0) + glycerol | periplasm | - | HBIDNICO_00752 or HBIDNICO_01216 | -
__Ecoli_panGEMs__CLPNH120pp: Cardiolipin hydrolase (periplasm, n-C12:0) | Cardiolipin (tetradodecanoyl, n-C12:0) + H2O -> hydron + 1,2-didodecanoyl-sn-glycerol 3-phosphate + Phosphatidylglycerol (didodecanoyl, n-C12:0) | periplasm | - | - | -
__Ecoli_panGEMs__PAPA120pp: Phosphatidate phosphatase (periplasmic, n-C12:0) | H2O + 1,2-didodecanoyl-sn-glycerol 3-phosphate -> 1,2-dilauroyl-sn-glycerol + phosphate | periplasm | - | HBIDNICO_01250 | -
__Ecoli_panGEMs__PLIPA2A120pp: Phospholipase A2 (phosphatidate, n-C12:0) (periplasm) | H2O + 1,2-didodecanoyl-sn-glycerol 3-phosphate -> 1-lauroyl-sn-glycerol 3-phosphate(2-) + dodecanoate + hydron | periplasm | - | HBIDNICO_03702 | -
__Ecoli_panGEMs__PLIPA1A120pp: Phospholipase A1 (phosphatidate, n-C12:0) (periplasm) | H2O + 1,2-didodecanoyl-sn-glycerol 3-phosphate -> 2-dodecanoyl-sn-glycerol 3-phosphate + dodecanoate | periplasm | - | HBIDNICO_03702 | -
__Ecoli_panGEMs__PLIPA1G120pp: Phospholipase A1 (phosphatidylglycerol, n-C12:0) (periplasm) | H2O + Phosphatidylglycerol (didodecanoyl, n-C12:0) -> 2-Acyl-sn-glycero-3-phosphoglycerol (n-C12:0) + dodecanoate + hydron | periplasm | - | HBIDNICO_03702 | -
__Ecoli_panGEMs__PLIPA2G120pp: Phospholipase A2 (phosphatidylglycerol, n-C12:0) (periplasm) | H2O + Phosphatidylglycerol (didodecanoyl, n-C12:0) -> 1-Acyl-sn-glycero-3-phosphoglycerol (n-C12:0) + dodecanoate + hydron | periplasm | - | HBIDNICO_03702 | -
__Ecoli_panGEMs__LPLIPAL1G120pp: Lysophospholipase L1 (2-acylglycerophosphoglycerol, n-C12:0) (periplasm) | 1-Acyl-sn-glycero-3-phosphoglycerol (n-C12:0) + H2O -> dodecanoate + sn-glycero-3-phosphoglycerol(1-) + hydron | periplasm | - | HBIDNICO_00454 | -
__Ecoli_panGEMs__CLPNS160pp: Cardiolipin synthase (periplasmic, n-C16:0) | 2 Phosphatidylglycerol (dihexadecanoyl, n-C16:0) <-> Cardiolipin (tetrahexadecanoyl, n-C16:0) + glycerol | periplasm | - | HBIDNICO_00752 or HBIDNICO_01216 | -
__Ecoli_panGEMs__CLPNH160pp: Cardiolipin hydrolase (periplasm, n-C16:0) | Cardiolipin (tetrahexadecanoyl, n-C16:0) + H2O -> hydron + 1,2-dihexadecanoyl-sn-glycerol-3-phosphate(2-) + Phosphatidylglycerol (dihexadecanoyl, n-C16:0) | periplasm | - | - | -
__Ecoli_panGEMs__ALPATG160pp: Apolipoprotein N-acyltransferase (phosphatidylglycerol, periplasm) | Applipoprotein + Phosphatidylglycerol (dihexadecanoyl, n-C16:0) -> 2-Acyl-sn-glycero-3-phosphoglycerol (n-C16:0) + Lipoprotein | periplasm | - | HBIDNICO_01625 and HBIDNICO_00621 | -
__Ecoli_panGEMs__PLIPA2G160pp: Phospholipase A2 (phosphatidylglycerol, n-C16:0) (periplasm) | H2O + Phosphatidylglycerol (dihexadecanoyl, n-C16:0) -> 1-hexadecanoyl-sn-glycero-3-phospho-(1'-sn-glycerol)(1-) + hydron + hexadecanoate | periplasm | - | HBIDNICO_03702 | -
__Ecoli_panGEMs__PLIPA1G160pp: Phospholipase A1 (phosphatidylglycerol, n-C16:0) (periplasm) | H2O + Phosphatidylglycerol (dihexadecanoyl, n-C16:0) -> 2-Acyl-sn-glycero-3-phosphoglycerol (n-C16:0) + hydron + hexadecanoate | periplasm | - | HBIDNICO_03702 | -
__Ecoli_panGEMs__PLIPA1A160pp: Phospholipase A1 (phosphatidate, n-C16:0) (periplasm) | H2O + 1,2-dihexadecanoyl-sn-glycerol-3-phosphate(2-) -> 2-hexadecanoyl-sn-glycerol 3-phosphate + hexadecanoate | periplasm | - | HBIDNICO_03702 | -
__Ecoli_panGEMs__CLPNS161pp: Cardiolipin synthase (periplasmic, n-C16:1) | 2 Phosphatidylglycerol (dihexadec-9-enoyl, n-C16:1) <-> Cardiolipin (tetrahexadec-9-enoyl, n-C16:1) + glycerol | periplasm | - | HBIDNICO_01216 or HBIDNICO_00752 | -
__Ecoli_panGEMs__CLPNH161pp: Cardiolipin hydrolase (periplasm, n-C16:1) | Cardiolipin (tetrahexadec-9-enoyl, n-C16:1) + H2O -> hydron + 1,2-dihexadec-9-enoyl-sn-glycerol 3-phosphate + Phosphatidylglycerol (dihexadec-9-enoyl, n-C16:1) | periplasm | - | - | -
__Ecoli_panGEMs__PAPA161pp: Phosphatidate phosphatase (periplasmic, n-C16:1) | H2O + 1,2-dihexadec-9-enoyl-sn-glycerol 3-phosphate -> 1,2-di-palmitoleoyl-2-sn-glycerol + phosphate | periplasm | - | HBIDNICO_01250 | -
__Ecoli_panGEMs__PLIPA2A161pp: Phospholipase A2 (phosphatidate, n-C16:1) (periplasm) | H2O + 1,2-dihexadec-9-enoyl-sn-glycerol 3-phosphate -> 1-hexadec-9-enoyl-sn-glycerol 3-phosphate + hydron + palmitoleate | periplasm | - | HBIDNICO_03702 | -
__Ecoli_panGEMs__LPLIPAL1A161pp: Lysophospholipase L1 (2-acylglycerophosphotidate, n-C16:1) (periplasm) | 1-hexadec-9-enoyl-sn-glycerol 3-phosphate + H2O -> sn-glycerol 3-phosphate(2-) + hydron + palmitoleate | periplasm | - | HBIDNICO_00454 | -
__Ecoli_panGEMs__PLIPA1A161pp: Phospholipase A1 (phosphatidate, n-C16:1) (periplasm) | H2O + 1,2-dihexadec-9-enoyl-sn-glycerol 3-phosphate -> 2-hexadec-9-enoyl-sn-glycerol 3-phosphate + palmitoleate | periplasm | - | HBIDNICO_03702 | -
__Ecoli_panGEMs__PLIPA1G161pp: Phospholipase A1 (phosphatidylglycerol, n-C16:1) (periplasm) | H2O + Phosphatidylglycerol (dihexadec-9-enoyl, n-C16:1) -> 2-Acyl-sn-glycero-3-phosphoglycerol (n-C16:1) + hydron + palmitoleate | periplasm | - | HBIDNICO_03702 | -
__Ecoli_panGEMs__PLIPA2G161pp: Phospholipase A2 (phosphatidylglycerol, n-C16:1) (periplasm) | H2O + Phosphatidylglycerol (dihexadec-9-enoyl, n-C16:1) -> 1-Acyl-sn-glycero-3-phosphoglycerol (n-C16:1) + hydron + palmitoleate | periplasm | - | HBIDNICO_03702 | -
__Ecoli_panGEMs__LPLIPAL1G161pp: Lysophospholipase L1 (2-acylglycerophosphoglycerol, n-C16:1) (periplasm) | 1-Acyl-sn-glycero-3-phosphoglycerol (n-C16:1) + H2O -> sn-glycero-3-phosphoglycerol(1-) + hydron + palmitoleate | periplasm | - | HBIDNICO_00454 | -
__Ecoli_panGEMs__CLPNS141pp: Cardiolipin synthase (periplasmic, n-C14:1) | 2 Phosphatidylglycerol (ditetradec-7-enoyl, n-C14:1) <-> Cardiolipin (tetratetradec-7-enoyl, n-C14:1) + glycerol | periplasm | - | HBIDNICO_01216 or HBIDNICO_00752 | -
__Ecoli_panGEMs__CLPNH141pp: Cardiolipin hydrolase (periplasm, n-C14:1) | Cardiolipin (tetratetradec-7-enoyl, n-C14:1) + H2O -> hydron + 1,2-ditetradec-7-enoyl-sn-glycerol 3-phosphate + Phosphatidylglycerol (ditetradec-7-enoyl, n-C14:1) | periplasm | - | - | -
__Ecoli_panGEMs__PAPA141pp: Phosphatidate phosphatase (periplasmic, n-C14:1) | H2O + 1,2-ditetradec-7-enoyl-sn-glycerol 3-phosphate -> 1,2-di-(7Z-tetradecenoyl)-sn-glycerol + phosphate | periplasm | - | HBIDNICO_01250 | -
__Ecoli_panGEMs__PLIPA2A141pp: Phospholipase A2 (phosphatidate, n-C14:1) (periplasm) | H2O + 1,2-ditetradec-7-enoyl-sn-glycerol 3-phosphate -> 1-tetradec-7-enoyl-sn-glycerol 3-phosphate + hydron + myristoleate | periplasm | - | HBIDNICO_03702 | -
__Ecoli_panGEMs__LPLIPAL1A141pp: Lysophospholipase L1 (2-acylglycerophosphotidate, n-C14:1) (periplasm) | 1-tetradec-7-enoyl-sn-glycerol 3-phosphate + H2O -> sn-glycerol 3-phosphate(2-) + hydron + myristoleate | periplasm | - | HBIDNICO_00454 | -
__Ecoli_panGEMs__PLIPA1A141pp: Phospholipase A1 (phosphatidate, n-C14:1) (periplasm) | H2O + 1,2-ditetradec-7-enoyl-sn-glycerol 3-phosphate -> 2-tetradec-7-enoyl-sn-glycerol 3-phosphate + myristoleate | periplasm | - | HBIDNICO_03702 | -
__Ecoli_panGEMs__PLIPA1G141pp: Phospholipase A1 (phosphatidylglycerol, n-C14:1) (periplasm) | H2O + Phosphatidylglycerol (ditetradec-7-enoyl, n-C14:1) -> 2-Acyl-sn-glycero-3-phosphoglycerol (n-C14:1) + hydron + myristoleate | periplasm | - | HBIDNICO_03702 | -
__Ecoli_panGEMs__PLIPA2G141pp: Phospholipase A2 (phosphatidylglycerol, n-C14:1) (periplasm) | H2O + Phosphatidylglycerol (ditetradec-7-enoyl, n-C14:1) -> 1-Acyl-sn-glycero-3-phosphoglycerol (n-C14:1) + hydron + myristoleate | periplasm | - | HBIDNICO_03702 | -
__Ecoli_panGEMs__LPLIPAL1G141pp: Lysophospholipase L1 (2-acylglycerophosphoglycerol, n-C14:1) (periplasm) | 1-Acyl-sn-glycero-3-phosphoglycerol (n-C14:1) + H2O -> sn-glycero-3-phosphoglycerol(1-) + hydron + myristoleate | periplasm | - | HBIDNICO_00454 | -
__Ecoli_panGEMs__PGPP141pp: Phosphatidylglycerol phosphate phosphatase (periplasm, n-C14:1) | H2O + Phosphatidylglycerophosphate (ditetradec-7-enoyl, n-C14:1) -> Phosphatidylglycerol (ditetradec-7-enoyl, n-C14:1) + phosphate | periplasm | - | HBIDNICO_00374 or HBIDNICO_01250 | -
__Ecoli_panGEMs__PGPP160pp: Phosphatidylglycerol phosphate phosphatase (periplasm, n-C16:0) | H2O + Phosphatidylglycerophosphate (dihexadecanoyl, n-C16:0) -> Phosphatidylglycerol (dihexadecanoyl, n-C16:0) + phosphate | periplasm | - | HBIDNICO_00374 or HBIDNICO_01250 | -
__Ecoli_panGEMs__PGPP180pp: Phosphatidylglycerol phosphate phosphatase (periplasm, n-C18:0) | H2O + Phosphatidylglycerophosphate (dioctadecanoyl, n-C18:0) -> Phosphatidylglycerol (dioctadecanoyl, n-C18:0) + phosphate | periplasm | - | HBIDNICO_00374 or HBIDNICO_01250 | -
__Ecoli_panGEMs__LPLIPAL2A141: Lysophospholipase L2 (2-acylglycerophosphotidate, n-C14:1) | 2-tetradec-7-enoyl-sn-glycerol 3-phosphate + H2O -> sn-glycerol 3-phosphate(2-) + 2 hydron + myristoleate | cytosol | - | HBIDNICO_03706 | -
__Ecoli_panGEMs__PGSA160: Phosphatidylglycerol synthase (n-C16:0) | CDP-dipalmitoyl-sn-glycerol(2-) + sn-glycerol 3-phosphate(2-) -> cytidine 5'-monophosphate(2-) + hydron + Phosphatidylglycerophosphate (dihexadecanoyl, n-C16:0) | cytosol | - | HBIDNICO_01862 | -
__Ecoli_panGEMs__PGPP160: Phosphatidylglycerol phosphate phosphatase (n-C16:0) | H2O + Phosphatidylglycerophosphate (dihexadecanoyl, n-C16:0) -> Phosphatidylglycerol (dihexadecanoyl, n-C16:0) + phosphate | cytosol | - | HBIDNICO_00374 or HBIDNICO_01250 | -
__Ecoli_panGEMs__MCTP1App: Murein crosslinking transpeptidase 1A:(A2pm->D-ala) (periplasm) | Two linked disacharide pentapeptide murein units (uncrosslinked, middle of chain) -> D-alanine + Two disacharide linked murein units, pentapeptide crosslinked tetrapeptide (A2pm->D-ala) (middle of chain) | periplasm | - | (HBIDNICO_00597 and HBIDNICO_00083 and HBIDNICO_03243) or (HBIDNICO_00597 and HBIDNICO_00083 and HBIDNICO_00146) | -
__Ecoli_panGEMs__MDDCP1pp: Murein D,D-carboxypeptidase (murein5px4p) (periplasm) | H2O + Two disacharide linked murein units, pentapeptide crosslinked tetrapeptide (A2pm->D-ala) (middle of chain) -> D-alanine + Two disacharide linked murein units, tetrapeptide corsslinked tetrapeptide (A2pm->D-ala) (middle of chain) | periplasm | - | HBIDNICO_00594 or HBIDNICO_03032 or HBIDNICO_00802 or HBIDNICO_01901 or HBIDNICO_00330 | -
__Ecoli_panGEMs__MDDEP1pp: Murein D,D-endopeptidase (murein4px4p) (periplasm) | H2O + Two disacharide linked murein units, tetrapeptide corsslinked tetrapeptide (A2pm->D-ala) (middle of chain) -> Two linked disacharide tetrapeptide murein units (uncrosslinked, middle of chain) | periplasm | - | HBIDNICO_03032 or HBIDNICO_02217 or HBIDNICO_02025 or HBIDNICO_01602 or HBIDNICO_01809 or HBIDNICO_02067 or HBIDNICO_00330 | -
__Ecoli_panGEMs__MLTGY1pp: Murein lytic transglycosylase (murein4p4p) (periplasm) | Two linked disacharide tetrapeptide murein units (uncrosslinked, middle of chain) -> 2 N-Acetyl-D-glucosamine(anhydrous)N-Acetylmuramyl-tetrapeptide | periplasm | - | HBIDNICO_02789 or HBIDNICO_04317 or HBIDNICO_02653 or HBIDNICO_02538 or HBIDNICO_01157 or HBIDNICO_02426 or HBIDNICO_00209 or HBIDNICO_01082 | -
__Ecoli_panGEMs__AGM4PApp: N-Acetyl-D-glucosamine(anhydrous)N-Acetylmuramyl-tetrapeptide amidase (periplasm) | N-Acetyl-D-glucosamine(anhydrous)N-Acetylmuramyl-tetrapeptide + H2O -> L-alanine-D-glutamate-meso-2,6-diaminoheptanedioate-D-alanine + N-Acetyl-D-glucosamine(anhydrous)N-Acetylmuramic acid | periplasm | - | HBIDNICO_02657 or HBIDNICO_04077 or HBIDNICO_02306 or HBIDNICO_00859 | -
__Ecoli_panGEMs__4PCPpp: Tetrapeptide L,D-carboxypeptidase (periplasm) | L-alanine-D-glutamate-meso-2,6-diaminoheptanedioate-D-alanine + H2O -> L-alanine-D-glutamate-meso-2,6-diaminoheptanedioate + D-alanine | periplasm | - | HBIDNICO_02067 | -
__Ecoli_panGEMs__AGM4PCPpp: N-Acetyl-D-glucosamine(anhydrous)N-Acetylmuramyl-tetrapeptide L,D-carboxypeptidase (periplasmic) | N-Acetyl-D-glucosamine(anhydrous)N-Acetylmuramyl-tetrapeptide + H2O -> D-alanine + N-Acetyl-D-glucosamine(anhydrous)N-Acetylmuramyl-tripeptide | periplasm | - | HBIDNICO_02067 | -
__Ecoli_panGEMs__AGM3PApp: N-Acetyl-D-glucosamine(anhydrous)N-Acetylmuramyl-tripeptide amidase (periplasm) | N-Acetyl-D-glucosamine(anhydrous)N-Acetylmuramyl-tripeptide + H2O -> L-alanine-D-glutamate-meso-2,6-diaminoheptanedioate + N-Acetyl-D-glucosamine(anhydrous)N-Acetylmuramic acid | periplasm | - | HBIDNICO_04077 or HBIDNICO_02306 or HBIDNICO_02657 or HBIDNICO_00859 | -
__Ecoli_panGEMs__MLDCP1Bpp: Murein L,D-carboxypeptidase (murein4p4p) (periplasm) | H2O + Two linked disacharide tetrapeptide murein units (uncrosslinked, middle of chain) -> D-alanine + Two linked disacharide tetrapeptide and tripeptide murein units (uncrosslinked, middle of chain) | periplasm | - | HBIDNICO_00917 or HBIDNICO_01890 or HBIDNICO_01098 or HBIDNICO_01626 or HBIDNICO_00782 | -
__Ecoli_panGEMs__MLDCP2Bpp: Murein L,D-carboxypeptidase (murein4p3p) (periplasm) | H2O + Two linked disacharide tetrapeptide and tripeptide murein units (uncrosslinked, middle of chain) -> D-alanine + Two linked disacharide tripeptide murein units (uncrosslinked, middle of chain) | periplasm | - | HBIDNICO_01098 or HBIDNICO_00782 or HBIDNICO_01890 or HBIDNICO_01626 or HBIDNICO_00917 | -
__Ecoli_panGEMs__MLTGY3pp: Murein lytic transglycosylase (murein3p3p) (periplasm) | Two linked disacharide tripeptide murein units (uncrosslinked, middle of chain) -> 2 N-Acetyl-D-glucosamine(anhydrous)N-Acetylmuramyl-tripeptide | periplasm | - | HBIDNICO_04317 or HBIDNICO_02653 or HBIDNICO_02538 or HBIDNICO_01157 or HBIDNICO_02789 or HBIDNICO_02426 or HBIDNICO_00209 or HBIDNICO_01082 | -
__Ecoli_panGEMs__MLTGY2pp: Murein lytic transglycosylase (murein4p3p) (periplasm) | Two linked disacharide tetrapeptide and tripeptide murein units (uncrosslinked, middle of chain) -> N-Acetyl-D-glucosamine(anhydrous)N-Acetylmuramyl-tripeptide + N-Acetyl-D-glucosamine(anhydrous)N-Acetylmuramyl-tetrapeptide | periplasm | - | HBIDNICO_02789 or HBIDNICO_04317 or HBIDNICO_02653 or HBIDNICO_02538 or HBIDNICO_01157 or HBIDNICO_02426 or HBIDNICO_00209 or HBIDNICO_01082 | -
__Ecoli_panGEMs__MLDCP1App: Murein L,D-carboxypeptidase (murein5px4p) (periplasm) | H2O + Two disacharide linked murein units, pentapeptide crosslinked tetrapeptide (A2pm->D-ala) (middle of chain) -> D-alanyl-D-alanine zwitterion + Two disacharide linked murein units, tripeptide crosslinked tetrapeptide (A2pm->D-ala) (middle of chain) | periplasm | - | HBIDNICO_00917 or HBIDNICO_01890 or HBIDNICO_01098 or HBIDNICO_01626 or HBIDNICO_00782 | -
__Ecoli_panGEMs__MDDEP2pp: Murein D,D-endopeptidase (murein3px4p) (periplasm) | H2O + Two disacharide linked murein units, tripeptide crosslinked tetrapeptide (A2pm->D-ala) (middle of chain) -> Two linked disacharide tetrapeptide and tripeptide murein units (uncrosslinked, middle of chain) | periplasm | - | HBIDNICO_03032 or HBIDNICO_02217 or HBIDNICO_02025 or HBIDNICO_01602 or HBIDNICO_01809 or HBIDNICO_02067 or HBIDNICO_00330 | -
__Ecoli_panGEMs__MDDEP3pp: Murein D,D-endopeptidase (murein5px4p) (periplasm) | H2O + Two disacharide linked murein units, pentapeptide crosslinked tetrapeptide (A2pm->D-ala) (middle of chain) -> Two linked disacharide pentapeptide and tetrapeptide murein units (uncrosslinked, middle of chain) | periplasm | - | HBIDNICO_03032 or HBIDNICO_02217 or HBIDNICO_02025 or HBIDNICO_02067 or HBIDNICO_00330 or HBIDNICO_01602 or HBIDNICO_01809 | -
__Ecoli_panGEMs__MDDCP4pp: Murein D,D-carboxypeptidase (murein5p4p) (periplasm) | H2O + Two linked disacharide pentapeptide and tetrapeptide murein units (uncrosslinked, middle of chain) -> D-alanine + Two linked disacharide tetrapeptide murein units (uncrosslinked, middle of chain) | periplasm | - | HBIDNICO_00594 or HBIDNICO_03032 or HBIDNICO_00802 or HBIDNICO_01901 or HBIDNICO_00330 | -
__Ecoli_panGEMs__MCTP2App: Murein crosslinking transpeptidase 1A:(A2pm->D-ala) (periplasm) | Three linked disacharide pentapeptide murein units (uncrosslinked, middle of chain) -> 2 D-alanine + Three disacharide linked murein units (pentapeptide crosslinked tetrapeptide (A2pm->D-ala) tetrapeptide corsslinked tetrapeptide (A2pm->D-ala)) (middle of chain) | periplasm | - | (HBIDNICO_00597 and HBIDNICO_00083 and HBIDNICO_03243) or (HBIDNICO_00597 and HBIDNICO_00083 and HBIDNICO_00146) | -
__Ecoli_panGEMs__MDDCP2pp: Murein D,D-carboxypeptidase (murein5px4px4p) (periplasm) | H2O + Three disacharide linked murein units (pentapeptide crosslinked tetrapeptide (A2pm->D-ala) tetrapeptide corsslinked tetrapeptide (A2pm->D-ala)) (middle of chain) -> D-alanine + Three disacharide linked murein units (tetrapeptide crosslinked tetrapeptide (A2pm->D-ala) & tetrapeptide corsslinked tetrapeptide (A2pm->D-ala)) (middle of chain) | periplasm | - | HBIDNICO_00594 or HBIDNICO_03032 or HBIDNICO_00802 or HBIDNICO_01901 or HBIDNICO_00330 | -
__Ecoli_panGEMs__MDDEP4pp: Murein D,D-endopeptidase (murein4px4px4p) (periplasm) | H2O + Three disacharide linked murein units (tetrapeptide crosslinked tetrapeptide (A2pm->D-ala) & tetrapeptide corsslinked tetrapeptide (A2pm->D-ala)) (middle of chain) -> Three disacharide linked murein units (tetrapeptide crosslinked tetrapeptide (A2pm->D-ala), one uncrosslinked tetrapaptide) (middle of chain) | periplasm | - | HBIDNICO_03032 or HBIDNICO_02217 or HBIDNICO_02025 or HBIDNICO_00330 or HBIDNICO_02067 or HBIDNICO_01602 or HBIDNICO_01809 | -
__Ecoli_panGEMs__MLTGY4pp: Murein lytic transglycosylase (murein4px4p4p) (periplasm) | Three disacharide linked murein units (tetrapeptide crosslinked tetrapeptide (A2pm->D-ala), one uncrosslinked tetrapaptide) (middle of chain) -> N-Acetyl-D-glucosamine(anhydrous)N-Acetylmuramyl-tetrapeptide + Two disacharide linked murein units, tetrapeptide corsslinked tetrapeptide (A2pm->D-ala) (middle of chain) | periplasm | - | HBIDNICO_04317 or HBIDNICO_02653 or HBIDNICO_02538 or HBIDNICO_01157 or HBIDNICO_02789 or HBIDNICO_02426 or HBIDNICO_00209 or HBIDNICO_01082 | -
__Ecoli_panGEMs__MCTP1Bpp: Murein crosslinking transpeptidase 1B:(A2pm->A2pm) (periplasm) | Two linked disacharide pentapeptide murein units (uncrosslinked, middle of chain) -> D-alanyl-D-alanine zwitterion + Two disacharide linked murein units, pentapeptide corsslinked tripeptide (A2pm->A2pm) (middle of chain) | periplasm | - | HBIDNICO_01626 or HBIDNICO_00917 | -
__Ecoli_panGEMs__MLDCP3App: Murein L,D-carboxypeptidase (murein5px3p) (periplasm) | H2O + Two disacharide linked murein units, pentapeptide corsslinked tripeptide (A2pm->A2pm) (middle of chain) -> D-alanyl-D-alanine zwitterion + Two disacharide linked murein units, tripeptide crosslinked tripeptide (A2pm->A2pm) (middle of chain) | periplasm | - | HBIDNICO_00917 or HBIDNICO_01890 or HBIDNICO_01098 or HBIDNICO_01626 or HBIDNICO_00782 | -
__Ecoli_panGEMs__MLDEP1pp: Murein L,D-endopeptidase (murein3px3p) (periplasm) | H2O + Two disacharide linked murein units, tripeptide crosslinked tripeptide (A2pm->A2pm) (middle of chain) -> Two linked disacharide tripeptide murein units (uncrosslinked, middle of chain) | periplasm | - | HBIDNICO_02217 | -
__Ecoli_panGEMs__MLDEP2pp: Murein L,D-endopeptidase (murein5px3p) (periplasm) | H2O + Two disacharide linked murein units, pentapeptide corsslinked tripeptide (A2pm->A2pm) (middle of chain) -> Two linked disacharide pentapeptide and tripeptide murein units (uncrosslinked, middle of chain) | periplasm | - | HBIDNICO_02217 | -
__Ecoli_panGEMs__MDDCP5pp: Murein D,D-carboxypeptidase (murein5p3p) (periplasm) | H2O + Two linked disacharide pentapeptide and tripeptide murein units (uncrosslinked, middle of chain) -> D-alanine + Two linked disacharide tetrapeptide and tripeptide murein units (uncrosslinked, middle of chain) | periplasm | - | HBIDNICO_00594 or HBIDNICO_03032 or HBIDNICO_00802 or HBIDNICO_01901 or HBIDNICO_00330 | -
__Ecoli_panGEMs__DSBCGT: DsbC:glutathione thiotransferase | Protein disulfide isomerase II (oxidized) + 2 glutathionate(1-) -> Protein disulfide isomerase II (reduced) + glutathione disulfide(2-) | periplasm | - | HBIDNICO_02723 | -
__Ecoli_panGEMs__DSBGGT: DsbG:glutathione thiotransferase | Periplasmic disulfide isomerase/thiol-disulphide oxidase (oxidized) + 2 glutathionate(1-) -> Periplasmic disulfide isomerase/thiol-disulphide oxidase (reduced) + glutathione disulfide(2-) | periplasm | - | HBIDNICO_00565 | -
__Ecoli_panGEMs__PLIPA2E141pp: Phospholipase A2 (phosphatidylethanolamine, n-C14:1) (periplasm) | H2O + Phosphatidylethanolamine (ditetradec-7-enoyl, n-C14:1) -> 1-Acyl-sn-glycero-3-phosphoethanolamine (n-C14:1) + hydron + myristoleate | periplasm | - | HBIDNICO_03702 | -
__Ecoli_panGEMs__LPLIPAL1E141pp: Lysophospholipase L1 (2-acylglycerophosphoethanolamine, n-C14:1) (periplasm) | 1-Acyl-sn-glycero-3-phosphoethanolamine (n-C14:1) + H2O -> glycerophosphatidylethanolamine + hydron + myristoleate | periplasm | - | HBIDNICO_00454 | -
__Ecoli_panGEMs__PLIPA2E181pp: Phospholipase A2 (phosphatidylethanolamine, n-C18:1) (periplasm) | H2O + Phosphatidylethanolamine (dioctadec-11-enoyl, n-C18:1) -> 1-Acyl-sn-glycero-3-phosphoethanolamine (n-C18:1) + hydron + oleate | periplasm | - | HBIDNICO_03702 | -
__Ecoli_panGEMs__LPLIPAL1E181pp: Lysophospholipase L1 (2-acylglycerophosphoethanolamine, n-C18:1) (periplasm) | 1-Acyl-sn-glycero-3-phosphoethanolamine (n-C18:1) + H2O -> glycerophosphatidylethanolamine + hydron + oleate | periplasm | - | HBIDNICO_00454 | -
__Ecoli_panGEMs__PLIPA2E140pp: Phospholipase A2 (phosphatidylethanolamine, n-C14:0) (periplasm) | H2O + Phosphatidylethanolamine (ditetradecanoyl, n-C14:0) -> 1-myristoyl-sn-glycero-3-phosphoethanolamine zwitterion + hydron + tetradecanoate | periplasm | - | HBIDNICO_03702 | -
__Ecoli_panGEMs__MDDCP3pp: Murein D,D-carboxypeptidase (murein5p5p) (periplasm) | H2O + Two linked disacharide pentapeptide murein units (uncrosslinked, middle of chain) -> D-alanine + Two linked disacharide pentapeptide and tetrapeptide murein units (uncrosslinked, middle of chain) | periplasm | - | HBIDNICO_00594 or HBIDNICO_03032 or HBIDNICO_00802 or HBIDNICO_01901 or HBIDNICO_00330 | -
__Ecoli_panGEMs__AGM4PH: N-Acetyl-D-glucosamine(anhydrous)N-Acetylmuramyl-tetrapeptide beta -1,4-N-acetylglucosaminidase | N-Acetyl-D-glucosamine(anhydrous)N-Acetylmuramyl-tetrapeptide + H2O -> N-acetyl-D-glucosamine + 1,6-anhydrous-N-Acetylmuramyl-tetrapeptide | cytosol | - | HBIDNICO_01092 | -
__Ecoli_panGEMs__AM4PCP: Anhydrous-N-Acetylmuramyl-tetrapeptide L,D-carboxypeptidase | 1,6-anhydrous-N-Acetylmuramyl-tetrapeptide + H2O -> D-alanine + 1,6-anhydrous-N-Acetylmuramyl-tripeptide | cytosol | - | HBIDNICO_01156 | -
__Ecoli_panGEMs__AM4PA: Anhydrous-N-Acetylmuramyl-tetrapeptide amidase | 1,6-anhydrous-N-Acetylmuramyl-tetrapeptide + H2O -> L-alanine-D-glutamate-meso-2,6-diaminoheptanedioate-D-alanine + 1,6-anhydro-N-acetyl-beta-muramate | cytosol | - | HBIDNICO_00107 | -
__Ecoli_panGEMs__MLDCP2App: Murein L,D-carboxypeptidase (murein5p5p) (periplasm) | H2O + Two linked disacharide pentapeptide murein units (uncrosslinked, middle of chain) -> D-alanyl-D-alanine zwitterion + Two linked disacharide pentapeptide and tripeptide murein units (uncrosslinked, middle of chain) | periplasm | - | HBIDNICO_01098 or HBIDNICO_01626 or HBIDNICO_00782 or HBIDNICO_00917 or HBIDNICO_01890 | -
__Ecoli_panGEMs__PGPP120pp: Phosphatidylglycerol phosphate phosphatase (periplasm, n-C14:0) | H2O + Phosphatidylglycerophosphate (didodecanoyl, n-C12:0) -> Phosphatidylglycerol (didodecanoyl, n-C12:0) + phosphate | periplasm | - | HBIDNICO_00374 or HBIDNICO_01250 | -
__Ecoli_panGEMs__PGPP181pp: Phosphatidylglycerol phosphate phosphatase (periplasm, n-C18:1) | H2O + Phosphatidylglycerophosphate (dioctadec-11-enoyl, n-C18:1) -> Phosphatidylglycerol (dioctadec-11-enoyl, n-C18:1) + phosphate | periplasm | - | HBIDNICO_00374 or HBIDNICO_01250 | -
__Ecoli_panGEMs__LPLIPAL2G140: Lysophospholipase L2 (2-acylglycerophosphoglycerol, n-C14:0) | 2-Acyl-sn-glycero-3-phosphoglycerol (n-C14:0) + H2O -> sn-glycero-3-phosphoglycerol(1-) + hydron + tetradecanoate | cytosol | - | HBIDNICO_03706 | -
__Ecoli_panGEMs__LPLIPAL2G160: Lysophospholipase L2 (2-acylglycerophosphoglycerol, n-C16:0) | 2-Acyl-sn-glycero-3-phosphoglycerol (n-C16:0) + H2O -> sn-glycero-3-phosphoglycerol(1-) + hydron + hexadecanoate | cytosol | - | HBIDNICO_03706 | -
__Ecoli_panGEMs__LPLIPAL2G120: Lysophospholipase L2 (2-acylglycerophosphoglycerol, n-C12:0) | 2-Acyl-sn-glycero-3-phosphoglycerol (n-C12:0) + H2O -> dodecanoate + sn-glycero-3-phosphoglycerol(1-) + hydron | cytosol | - | HBIDNICO_03706 | -
__Ecoli_panGEMs__PETNT161pp: Phosphoethanolamine transferase (c-C16:1) | (Kdo)2-lipid A(6-) (E. coli) + Phosphatidylethanolamine (dihexadec-9enoyl, n-C16:1) -> 1,2-di-palmitoleoyl-2-sn-glycerol + Phosphoethanolamine KDO(2)-lipid (A) | periplasm | - | HBIDNICO_03397 | -
__Ecoli_panGEMs__PSSA160: Phosphatidylserine syntase (n-C16:0) | CDP-dipalmitoyl-sn-glycerol(2-) + L-serine -> cytidine 5'-monophosphate(2-) + hydron + Phosphatidylserine (dihexadecanoyl, n-C16:0) | cytosol | - | HBIDNICO_02455 | -
__Ecoli_panGEMs__PGPP161pp: Phosphatidylglycerol phosphate phosphatase (periplasm, n-C16:1) | H2O + Phosphatidylglycerophosphate (dihexadec-9-enoyl, n-C16:1) -> Phosphatidylglycerol (dihexadec-9-enoyl, n-C16:1) + phosphate | periplasm | - | HBIDNICO_00374 or HBIDNICO_01250 | -
__Ecoli_panGEMs__PLIPA1E141pp: Phospholipase A1 (phosphatidylethanolamine, n-C14:1) (periplasm) | H2O + Phosphatidylethanolamine (ditetradec-7-enoyl, n-C14:1) -> 2-Acyl-sn-glycero-3-phosphoethanolamine (n-C14:1) + hydron + myristoleate | periplasm | - | HBIDNICO_03702 | -
__Ecoli_panGEMs__LPLIPAL2E120: Lysophospholipase L2 (2-acylglycerophosphoethanolamine, n-C12:0) | 2-Acyl-sn-glycero-3-phosphoethanolamine (n-C12:0) + H2O -> dodecanoate + glycerophosphatidylethanolamine + hydron | cytosol | - | HBIDNICO_03706 | -
__Ecoli_panGEMs__PLIPA2E120pp: Phospholipase A2 (phosphatidylethanolamine, n-C12:0) (periplasm) | H2O + Phosphatidylethanolamine (didodecanoyl, n-C12:0) -> PE(12:0/0:0) + dodecanoate + hydron | periplasm | - | HBIDNICO_03702 | -
__Ecoli_panGEMs__LPLIPAL2A120: Lysophospholipase L2 (2-acylglycerophosphotidate, n-C12:0) | 2-dodecanoyl-sn-glycerol 3-phosphate + H2O -> dodecanoate + sn-glycerol 3-phosphate(2-) + 2 hydron | cytosol | - | HBIDNICO_03706 | -
__Ecoli_panGEMs__PLIPA2E161pp: Phospholipase A2 (phosphatidylethanolamine, n-C16:1) (periplasm) | H2O + Phosphatidylethanolamine (dihexadec-9enoyl, n-C16:1) -> 1-Acyl-sn-glycero-3-phosphoethanolamine (n-C16:1) + hydron + palmitoleate | periplasm | - | HBIDNICO_03702 | -
__Ecoli_panGEMs__LPLIPAL1E161pp: Lysophospholipase L1 (2-acylglycerophosphoethanolamine, n-C16:1) (periplasm) | 1-Acyl-sn-glycero-3-phosphoethanolamine (n-C16:1) + H2O -> glycerophosphatidylethanolamine + hydron + palmitoleate | periplasm | - | HBIDNICO_00454 | -
__Ecoli_panGEMs__LPLIPAL2A140: Lysophospholipase L2 (2-acylglycerophosphotidate, n-C14:0) | 2-tetradecanoyl-sn-glycerol 3-phosphate + H2O -> sn-glycerol 3-phosphate(2-) + 2 hydron + tetradecanoate | cytosol | - | HBIDNICO_03706 | -
__Ecoli_panGEMs__LPLIPAL2A160: Lysophospholipase L2 (2-acylglycerophosphotidate, n-C16:0) | 2-hexadecanoyl-sn-glycerol 3-phosphate + H2O -> sn-glycerol 3-phosphate(2-) + 2 hydron + hexadecanoate | cytosol | - | HBIDNICO_03706 | -
__Ecoli_panGEMs__LPLIPAL2A161: Lysophospholipase L2 (2-acylglycerophosphotidate, n-C16:1) | 2-hexadec-9-enoyl-sn-glycerol 3-phosphate + H2O -> sn-glycerol 3-phosphate(2-) + 2 hydron + palmitoleate | cytosol | - | HBIDNICO_03706 | -
__Ecoli_panGEMs__LPLIPAL2A180: Lysophospholipase L2 (2-acylglycerophosphotidate, n-C18:0) | 2-octadecanoyl-sn-glycerol 3-phosphate + H2O -> sn-glycerol 3-phosphate(2-) + 2 hydron + octadecanoate | cytosol | - | HBIDNICO_03706 | -
__Ecoli_panGEMs__LPLIPAL2A181: Lysophospholipase L2 (2-acylglycerophosphotidate, n-C18:1) | 2-octadec-11-enoyl-sn-glycerol 3-phosphate + H2O -> sn-glycerol 3-phosphate(2-) + 2 hydron + oleate | cytosol | - | HBIDNICO_03706 | -
__Ecoli_panGEMs__CPMPS: Cyclic pyranopterin monophosphate synthase | GTP(4-) + H2O -> Cyclic pyranopterin monophosphate + diphosphate(3-) | cytosol | - | HBIDNICO_00746 and HBIDNICO_00744 | -
__Ecoli_panGEMs__LIPATPT: Lipoate-ATP adenylate transferase | ATP(4-) + (R)-lipoic acid -> Lipoyl-AMP + diphosphate(3-) | cytosol | - | HBIDNICO_04311 | -
__Ecoli_panGEMs__LIPAMPL: Lipoyl-adenylate protein ligase | Lipoyl-AMP -> adenosine 5'-monophosphate(2-) + Lipoate (protein bound) | cytosol | - | HBIDNICO_04311 | -
__Ecoli_panGEMs__METGLCUR: 1-O-Methyl-Beta-D-glucuronidase | H2O + 1-O-methyl-Beta-D-glucuronate -> D-glucopyranuronate + methanol | cytosol | - | HBIDNICO_01563 | -
__Ecoli_panGEMs__FEENTERES: Enterochelin Esterase (Fe containing) | Fe-enterobactin + H2O -> 2-3-dihydroxybenzoylserine trimer-Fe-III | cytosol | - | HBIDNICO_00542 | -
__Ecoli_panGEMs__FE3DHBZS3R: Fe(III)-(2,3-dihydroxybenzoylserine)3 reductase via NADPH | 2 2-3-dihydroxybenzoylserine trimer-Fe-III + NADPH(4-) -> 2 2-3-dihydroxybenzoylserine trimer + 2 iron(2+) + 3 hydron + NADP(3-) | cytosol | - | HBIDNICO_02923 | -
TEO2M: tellurite methyltransferase | (S)-S-adenosyl-L-methionine + tellurite -> S-adenosyl-L-homocysteine zwitterion + methanetelluronate(1-) | cytosol | - | HBIDNICO_01380 | -
__Ecoli_panGEMs__PAI2I: Phospho-AI-2 isomerase | (2S)-2-hydroxy-3,4-diketopentyl phosphate(2-) -> 3-hydroxy-5-phosphonooxypentane-2,4-dione | cytosol | - | HBIDNICO_01470 | -
__Ecoli_panGEMs__XYHDL: ?-D-xyloside xylohydrolase | H2O + Isoprimeverose -> D-glucopyranose + D-xylopyranose | cytosol | - | HBIDNICO_03518 | -
__Ecoli_panGEMs__PETNT181pp: Phosphoethanolamine transferase (c-C16:1) | (Kdo)2-lipid A(6-) (E. coli) + Phosphatidylethanolamine (dioctadec-11-enoyl, n-C18:1) -> 1,2-di-[(11Z)-octadecenoyl]glycerol + Phosphoethanolamine KDO(2)-lipid (A) | periplasm | - | HBIDNICO_03397 | -
__Ecoli_panGEMs__ACP1p: Acid phosphatase (FMN) | FMN + H2O -> phosphate + riboflavin | periplasm | - | HBIDNICO_00338 | -
__Ecoli_panGEMs__R08991: cyclic bis(3'->5')diguanylate 3'-guanylylhydrolase | Ecoli_panGEMs__C16463 + H2O -> pGpG(3-) | cytosol | - | HBIDNICO_01766 and HBIDNICO_00796 and HBIDNICO_02068 and HBIDNICO_02269 and HBIDNICO_03376 and HBIDNICO_03964 and HBIDNICO_00417 and HBIDNICO_01131 | -
__Ecoli_panGEMs__R00601: S-adenosyl-L-methionine:tRNA 5-(aminomethyl)-2-thiouridylate N-methyltransferase | Ecoli_panGEMs__C11478 + (S)-S-adenosyl-L-methionine -> Ecoli_panGEMs__C04728 + S-adenosyl-L-homocysteine zwitterion | cytosol | - | HBIDNICO_02213 | -
__Ecoli_panGEMs__R10002: 6-carboxy-5,6,7,8-tetrahydropterin ammonia-lyase | Ecoli_panGEMs__cph4 -> 7-carboxylato-7-deazaguanine + Ecoli_panGEMs__nh4 | cytosol | - | HBIDNICO_02609 | -
__Ecoli_panGEMs__R00577: acyl-CoA:L-glutamine N-acyltransferase | Ecoli_panGEMs__acoa + L-glutamine -> Ecoli_panGEMs__C02716 + coenzyme A(4-) | cytosol | - | HBIDNICO_02688 | -
__Ecoli_panGEMs__R12635: N4-acetylcytidine amidohydrolase | Ecoli_panGEMs__C22293 + H2O -> acetate + cytidine | cytosol | - | HBIDNICO_02730 | -
__Ecoli_panGEMs__R04273: peptidylproline cis-trans-isomerase | Ecoli_panGEMs__C03798 -> Ecoli_panGEMs__C03633 | cytosol | - | HBIDNICO_03191 and HBIDNICO_03208 and HBIDNICO_03654 and HBIDNICO_04120 and HBIDNICO_00029 and HBIDNICO_00483 | -
__Ecoli_panGEMs__CCP: ferrocytochrome-c:hydrogen-peroxide oxidoreductase | 2 Ecoli_panGEMs__focytcc553 + Ecoli_panGEMs__h2o2 -> 2 Ecoli_panGEMs__ficytc + 2 H2O | cytosol | - | HBIDNICO_03365 | -
__Ecoli_panGEMs__R11202: [Wnt]-O-(9Z)-hexadec-9-enoyl-L-serine acylhydrolase | Ecoli_panGEMs__C21171 + H2O -> Ecoli_panGEMs__C08362 + Ecoli_panGEMs__C21172 | cytosol | - | HBIDNICO_04098 and HBIDNICO_00647 | -
__Ecoli_panGEMs__R02030: CDP-diacylglycerol:phosphatidylglycerol diacylglycerolphosphotransferase (CMP-forming) | Ecoli_panGEMs__cdpdag_cho + Ecoli_panGEMs__pglyc_cho -> Ecoli_panGEMs__clpn_cho + cytidine 5'-monophosphate(2-) | cytosol | - | HBIDNICO_01033 | -
__Ecoli_panGEMs__GGCLUT2: glutathione gamma-glutamyl cyclotransferase (5-oxo-L-proline producing) | glutathionate(1-) -> Ecoli_panGEMs__5oxpro + L-cysteinylglycine zwitterion | cytosol | - | HBIDNICO_01186 | -
__Ecoli_panGEMs__RBK_Dr: ATP:D-ribulose 5-phosphotransferase | ATP(4-) + D-ribulose -> ADP(3-) + D-ribulose 5-phosphate(2-) | cytosol | - | HBIDNICO_02638 | -
__Ecoli_panGEMs__R02921: CTP:D-ribitol-5-phosphate cytidylyltransferase | Ecoli_panGEMs__C01068 + CTP(4-) -> Ecoli_panGEMs__C00789 + diphosphate(3-) | cytosol | - | HBIDNICO_02809 | -
__Ecoli_panGEMs__FECRMexs: Ferrichrome Fe(III)-loading reaction (spontaneous) | iron(3+) + Ferrichrome minus Fe(III) -> Ferrichrome | extracellular space | - | none (spontaneous) | -
__Ecoli_panGEMs__ARBTNexs: Aerobactin Fe-loading reaction (spontaneous) | aerobactinate(3-) + iron(3+) -> Aerobactin | extracellular space | - | none (spontaneous) | -
__Ecoli_panGEMs__FEOXAMexs: Ferroxamine Fe3-loading reaction (spontaneous) | iron(3+) + Ferroxamine minus Fe(3) -> Generic ferrioxamine-Fe-III | extracellular space | - | none (spontaneous) | -
__Ecoli_panGEMs__FEENTERexs: Enterobactin Fe(III) binding (spontaneous) | enterobactin + iron(3+) -> Fe-enterobactin | extracellular space | - | none (spontaneous) | -
__Ecoli_panGEMs__FE3HOXexs: Fe(III) hydroxamate Fe-loading reaction (spontaneaous) | iron(3+) + Fe(III)hydoxamate, unloaded -> Fe(III)hydroxamate | extracellular space | - | none (spontaneous) | -
__Ecoli_panGEMs__CPGNexs: Coprogen Fe-loading reaction (spontaneaous) | Coprogen unloaded (no Fe(III)) + iron(3+) -> Coprogen | extracellular space | - | none (spontaneous) | -
__Ecoli_panGEMs__FE3DCITexs: Dicitrate Fe(III) binding (spontaneous) | 2 citrate(3-) + iron(3+) -> Fe(III)dicitrate | extracellular space | - | none (spontaneous) | -
__Ecoli_panGEMs__AAMYL: Alpha-amylase | 1,4-alpha-D-glucan -> Maltohexaose | cytosol | - | GAP | -
__Ecoli_panGEMs__O16AP1pp: O16 antigen polymerase (periplasm) | 2 O16 antigen undecaprenyl diphosphate -> hydron + (O16 antigen)x2 undecaprenyl diphosphate + ditrans,polycis-undecaprenyl diphosphate(3-) | periplasm | - | GAP | -
__Ecoli_panGEMs__O16AP2pp: O16 antigen polymerase (periplasm) | (O16 antigen)x2 undecaprenyl diphosphate + O16 antigen undecaprenyl diphosphate -> hydron + (O16 antigen)x3 undecaprenyl diphosphate + ditrans,polycis-undecaprenyl diphosphate(3-) | periplasm | - | GAP | -
__Ecoli_panGEMs__O16AP3pp: O16 antigen polymerase (periplasm) | (O16 antigen)x3 undecaprenyl diphosphate + O16 antigen undecaprenyl diphosphate -> hydron + (O16 antigen)x4 undecaprenyl diphosphate + ditrans,polycis-undecaprenyl diphosphate(3-) | periplasm | - | GAP | -
__Ecoli_panGEMs__O16A4Lpp: O16 anitgen (x4) ligase (periplasm) | Core oligosaccharide lipid A + (O16 antigen)x4 undecaprenyl diphosphate -> hydron + (O16 antigen)x4 core oligosaccharide lipid A + ditrans,polycis-undecaprenyl diphosphate(3-) | periplasm | - | GAP | -
__Ecoli_panGEMs__2HPTCOAT: 2-hydroxycyclohepta-1,4,6-triene-1-carboxyl-CoA thioesterase | 2-hydroxycyclohepta-1,4,6-triene-1-carboxyl-CoA + H2O -> 2-hydroxycyclohepta-1,4,6-triene-1-carboxylate + coenzyme A(4-) | cytosol | - | GAP | -
ACONTa_1: aconitase (half-reaction A, Citrate hydro-lyase) | citrate(3-) <-> cis-aconitate(3-) + H2O | cytosol | - | HBIDNICO_00115 or HBIDNICO_01248 | -
__Ecoli_panGEMs__FEENTERR4: Fe-enterobactin reduction via nadph | 2 Fe-enterobactin + NADPH(4-) -> 2 enterobactin + 2 iron(2+) + hydron + NADP(3-) | cytosol | - | HBIDNICO_02923 | -
__Ecoli_panGEMs__FE3DCITR5: Ferric-dicitrate reductase via nadph | 2 Fe(III)dicitrate + NADPH(4-) -> 4 citrate(3-) + 2 iron(2+) + hydron + NADP(3-) | cytosol | - | HBIDNICO_02923 | -